One subsystem of KBase model GCF_001941945.1, a genome-scale metabolic model of Roseomonas gilardii: 22 reactions and 25 genes.
The model file names no subsystems; reactions are grouped by the subsystem or pathway that their identifiers have in BiGG, VMH, KEGG or MetaCyc, so a group may be only a fragment of its pathway.

1. acetyl-CoA:L-serine O-acetyltransferase, EC 2.3.1.30
   Acetyl-CoA + L-Serine → CoA + O-Acetyl-L-serine  (cytosol)
   Genes: RGI145_RS05325

2. O3-acetyl-L-serine:hydrogen-sulfide 2-amino-2-carboxyethyltransferase, EC 2.5.1.47, 2.5.1.65
   H2S + O-Acetyl-L-serine → Acetate + L-Cysteine  (cytosol)
   Genes: RGI145_RS00070 and RGI145_RS06160 and RGI145_RS03965

3. O-Acetyl-L-homoserine succinate-lyase (adding cysteine), EC 2.5.1.48
   L-Cysteine + O-Acetyl-L-homoserine ⇌ Acetate + H+ + Cystathionine  (cytosol)
   Genes: RGI145_RS17620

4. L-Cysteine hydrogen-sulfide-lyase (deaminating; pyruvate-forming), EC 4.1.99.1, 4.4.1.1, 4.4.1.28
   H2O + L-Cysteine → NH3 + Pyruvate + H+ + H2S  (cytosol)
   Genes: RGI145_RS10655

5. O4-succinyl-L-homoserine:hydrogen sulfide S-(3-amino-3-carboxypropyl)transferase, EC 2.5.1.-, 2.5.1.48
   H2S + O-Succinyl-L-homoserine → Succinate + Homocysteine  (cytosol)
   Genes: RGI145_RS04840 and RGI145_RS20605

6. 5-Methyltetrahydrofolate:L-homocysteine S-methyltransferase, EC 2.1.1.13
   Homocysteine + 5-Methyltetrahydrofolate ⇌ L-Methionine + Tetrahydrofolate  (cytosol)
   Genes: RGI145_RS04300

7. ATP:L-methionine S-adenosyltransferase, EC 2.5.1.6
   H2O + ATP + L-Methionine → Phosphate + PPi + S-Adenosyl-L-methionine + H+  (cytosol)
   Genes: RGI145_RS00445

8. S-adenosyl-L-methionine carboxy-lyase [(5-deoxy-5-adenosyl)(3-aminopropyl)methylsulfonium-forming], EC 4.1.1.50
   S-Adenosyl-L-methionine + H+ → CO2 + S-Adenosylmethioninamine  (cytosol)
   Genes: RGI145_RS13035

9. S-Adenosylmethioninamine:putrescine 3-aminopropyltransferase, EC 2.5.1.16
   Putrescine + S-Adenosylmethioninamine → H+ + 5-Methylthioadenosine + Spermidine  (cytosol)
   Genes: RGI145_RS13030

10. S-methyl-5'-thioadenosine:phosphate S-methyl-5-thio-alpha-D-ribosyl-transferase, EC 2.4.2.28
   Phosphate + 5-Methylthioadenosine ⇌ Adenine + methylthioribose-1-phosphate  (cytosol)
   Genes: RGI145_RS03190

11. 5-Methylthio-5-deoxy-D-ribose-1-phosphate ketol-isomerase, EC 5.3.1.23
   methylthioribose-1-phosphate ⇌ methylthioribulose-1-phosphate  (cytosol)
   Genes: RGI145_RS13220

12. S-Methyl-5-thio-D-ribulose-1-phosphate hydro-lyase, EC 4.2.1.109
   methylthioribulose-1-phosphate → H2O + 2,3-diketo5-methylthio-1-phosphopentane  (cytosol)
   Genes: RGI145_RS11695

13. 2,3-diketo-5-methylthiopentyl-1-phosphate keto---enol-isomerase, EC 3.1.3.77, 5.3.2.5
   2,3-diketo5-methylthio-1-phosphopentane ⇌ 2-Hydroxy-3-keto-5-methylthiopentenyl-1-phosphate  (cytosol)
   Genes: RGI145_RS11705

14. 2-hydroxy-5-(methylthio)-3-oxopent-1-enyl phosphate phosphohydrolase, EC 3.1.3.77, 3.1.3.87
   H2O + 2-Hydroxy-3-keto-5-methylthiopentenyl-1-phosphate → Phosphate + 1,2-dihydroxy-3-keto-5-methylthiopentene  (cytosol)
   Genes: RGI145_RS11705

15. 1,2-dihydroxy-5-(methylthio)pent-1-en-3-one:oxygen oxidoreductase (formate-forming), EC 1.13.11.54
   O2 + 1,2-dihydroxy-3-keto-5-methylthiopentene → Formate + 2 H+ + 4-methylthio 2-oxobutyrate  (cytosol)
   Genes: RGI145_RS11700

16. 2-keto-4-methylthiobutyrate transamination, EC 2.6.1.5, 2.6.1.57
   L-Glutamate + 4-methylthio 2-oxobutyrate → 2-Oxoglutarate + L-Methionine  (cytosol)

17. L-methionine:oxidized-thioredoxin S-oxidoreductase, EC 1.8.4.13, 1.8.4.14
   H2O + L-Methionine + trdox ⇌ L-Methionine S-oxide + trdrd  (cytosol)
   Genes: RGI145_RS05285

18. O-acetyl-L-homoserine acetate-lyase (L-homocysteine forming)
   H2S2O3 + O-Acetyl-L-homoserine + trdrd → Acetate + H+ + Sulfite + Homocysteine + trdox  (cytosol)
   Genes: RGI145_RS04840 and RGI145_RS20605

19. S-Adenosyl-L-homocysteine hydrolase, EC 3.3.1.1
   H2O + S-Adenosyl-homocysteine ⇌ Homocysteine + Adenosine  (cytosol)
   Genes: RGI145_RS02480

20. O-acetyl-L-homoserine:hydrogen sulfide S-(3-amino-3-carboxypropyl)transferase, EC 2.5.1.49, 4.2.99.10
   H2S + O-Acetyl-L-homoserine → Acetate + Homocysteine  (cytosol)
   Genes: RGI145_RS04840 and RGI145_RS20605

21. O-Succinyl-L-homoserine succinate-lyase (deaminating; 2-oxobutanoate-forming), EC 2.5.1.48, 4.3.1.-
   H2O + O-Succinyl-L-homoserine → NH3 + Succinate + H+ + 2-Oxobutyrate  (cytosol)
   Genes: RGI145_RS17620

22. Acetyl-CoA:L-homoserine O-acetyltransferase, EC 2.3.1.31
   Acetyl-CoA + L-Homoserine → CoA + O-Acetyl-L-homoserine  (cytosol)
   Genes: RGI145_RS13655 and RGI145_RS09220 and RGI145_RS18750 and RGI145_RS18725 and RGI145_RS01975 and RGI145_RS18730

Subsystem: Cysteine and methionine metabolism